Luo2022 - iLJ1162-genome-scale metabolic network Shewanella oneidensis MR-1 (matthew169169/aivc): long-chain fatty acid activation
Organism: Shewanella oneidensis MR-1
12 reactions and 6 genes.
The model file names no subsystems; reactions are grouped by the subsystem or pathway that their identifiers have in BiGG, VMH, KEGG or MetaCyc, so a group may be only a fragment of its pathway.

1. acyl coenzyme A ligase (rxn05736_c0_EXP_1), EC 6.2.1.3
   ATP + CoA + Myristic acid -> PPi + AMP + H+ + Myristoyl-CoA  (cytosol)
   Genes: G_SO_2581

2. acyl coenzyme A ligase (rxn05736_c0_EXP_2), EC 6.2.1.3
   ATP + CoA + Myristic acid -> PPi + AMP + H+ + Myristoyl-CoA  (cytosol)
   Genes: G_SO_0075

3. acyl coenzyme A ligase (rxn05736_c0_EXP_3), EC 6.2.1.3
   ATP + CoA + Myristic acid -> PPi + AMP + H+ + Myristoyl-CoA  (cytosol)
   Genes: G_SO_3664

4. acyl coenzyme A ligase (rxn05736_c0_EXP_4), EC 6.2.1.3
   ATP + CoA + Myristic acid -> PPi + AMP + H+ + Myristoyl-CoA  (cytosol)
   Genes: 211586.77.peg.4609

5. acyl coenzyme A ligase (rxn05736_c0_EXP_5), EC 6.2.1.3
   ATP + CoA + Myristic acid -> PPi + AMP + H+ + Myristoyl-CoA  (cytosol)
   Genes: G_SO_0355

6. acyl coenzyme A ligase (rxn05736_c0_EXP_6), EC 6.2.1.3
   ATP + CoA + Myristic acid -> PPi + AMP + H+ + Myristoyl-CoA  (cytosol)
   Genes: G_SO_1971

7. acyl coenzyme A ligase (rxn09449_c0_EXP_1), EC 6.2.1.3
   ATP + CoA + ocdca -> PPi + AMP + H+ + strcoa  (cytosol)
   Genes: G_SO_2581

8. acyl coenzyme A ligase (rxn09449_c0_EXP_2), EC 6.2.1.3
   ATP + CoA + ocdca -> PPi + AMP + H+ + strcoa  (cytosol)
   Genes: G_SO_0075

9. acyl coenzyme A ligase (rxn09449_c0_EXP_3), EC 6.2.1.3
   ATP + CoA + ocdca -> PPi + AMP + H+ + strcoa  (cytosol)
   Genes: G_SO_3664

10. acyl coenzyme A ligase (rxn09449_c0_EXP_4), EC 6.2.1.3
   ATP + CoA + ocdca -> PPi + AMP + H+ + strcoa  (cytosol)
   Genes: 211586.77.peg.4609

11. acyl coenzyme A ligase (rxn09449_c0_EXP_5), EC 6.2.1.3
   ATP + CoA + ocdca -> PPi + AMP + H+ + strcoa  (cytosol)
   Genes: G_SO_0355

12. acyl coenzyme A ligase (rxn09449_c0_EXP_6), EC 6.2.1.3
   ATP + CoA + ocdca -> PPi + AMP + H+ + strcoa  (cytosol)
   Genes: G_SO_1971

Genes: G_SO_2581, G_SO_0075, G_SO_3664, 211586.77.peg.4609, G_SO_0355, G_SO_1971